Path2Models BMID000000140907: Riboflavin metabolism
Organism: Pedobacter heparinus (strain ATCC 13125 / DSM 2366 / NCIB 9290)
12 reactions and 14 genes.
The model assigns no subsystems; reactions are grouped by the KEGG pathway of their KEGG reaction, so a group may be only a fragment of its pathway. Arrows are two-way because the pipeline did not curate directions.

1. ATP:FMN adenylyltransferase (MNXR55426_i), EC 2.7.7.2
   H(+) + ATP + flavin mononucleotide ⇌ diphosphate(3-) + FAD  (intracellular)
   Genes: Phep_3549 or MetaCyc_GHL9_3587_MONOMER
   KEGG R00161

2. GTP 7,8-8,9-dihydrolase (diphosphate-forming) (MNXR2835_i), EC 3.5.4.25
   3 H2O + GTP ⇌ 2 H(+) + diphosphate(3-) + formate + 2,5-diamino-4-hydroxy-6-(5-phosphonatoribosylamino)pyrimidine(3-)  (intracellular)
   Genes: Phep_3561 or MetaCyc_GHL9_3599_MONOMER
   KEGG R00425

3. 2,5-Diamino-6-hydroxy-4-(5-phosphoribosylamino)-pyrimidine 2-aminohydrolase (MNXR1583_i), EC 3.5.4.26
   H(+) + H2O + 2,5-diamino-4-hydroxy-6-(5-phosphonatoribosylamino)pyrimidine(3-) ⇌ NH4(+) + 5-amino-6-(5-phospho-D-ribosylamino)uracil  (intracellular)
   Genes: Phep_2177 or MetaCyc_GHL9_2200_MONOMER
   KEGG R03459

4. 5-amino-6-(5-phosphoribitylamino)uracil:NADP+ 1'-oxidoreductase (MNXR745_i), EC 1.1.1.193
   H(+) + 5-amino-6-(5-phospho-D-ribosylamino)uracil + NADPH ⇌ 5-amino-6-(5-phospho-D-ribitylamino)uracil + NADP(+)  (intracellular)
   Genes: Phep_2177 or MetaCyc_GHL9_2200_MONOMER
   KEGG R03458

5. R07280 (MNXR4352_i), EC 3.1.3.-
   5-amino-6-(D-ribitylamino)uracil + phosphate ⇌ 5-amino-6-(5-phospho-D-ribitylamino)uracil + H2O  (intracellular)
   KEGG R07280

6. FMNH2:NADP+ oxidoreductase (MNXR55424_i), EC 1.5.1.-, 1.5.1.29, 1.5.1.38, 1.5.1.39
   2 H(+) + flavin mononucleotide + NADPH ⇌ FMNH2 + NADP(+)  (intracellular)
   Genes: MetaCyc_GHL9_423_MONOMER or MetaCyc_GHL9_1231_MONOMER or MetaCyc_GHL9_3571_MONOMER
   KEGG R05706

7. FMNH2:NAD+ oxidoreductase (MNXR55427_i), EC 1.5.1.-, 1.5.1.29, 1.5.1.39, 1.5.1.41, 1.5.1.42
   2 H(+) + NADH(2-) + flavin mononucleotide ⇌ FMNH2 + NAD(+)  (intracellular)
   Genes: MetaCyc_GHL9_1479_MONOMER
   KEGG R05705

8. D-ribulose 5-phosphate formate-lyase (L-3,4-dihydroxybutan-2-one 4-phosphate-forming) (MNXR55201_i), EC 4.1.99.12
   H(+) + 1-deoxy-L-glycero-tetrulose 4-phosphate + formate ⇌ D-ribulose 5-phosphate(2-)  (intracellular)
   Genes: Phep_3561 or MetaCyc_GHL9_3599_MONOMER
   KEGG R07281

9. ATP:riboflavin 5'-phosphotransferase (MNXR55877_i), EC 2.7.1.26
   H(+) + flavin mononucleotide + ADP ⇌ riboflavin + ATP  (intracellular)
   Genes: Phep_3549 or MetaCyc_GHL9_3587_MONOMER
   KEGG R00549

10. 6,7-Dimethyl-8-(1-D-ribityl)lumazine:6,7-dimethyl-8-(1-D-ribityl)lumazine 2,3-butanediyltransferase (MNXR4584_i), EC 2.5.1.9
   H(+) + riboflavin + 5-amino-6-(D-ribitylamino)uracil ⇌ H(+) + 2 6,7-dimethyl-8-(1-D-ribityl)lumazine  (intracellular)
   Genes: Phep_3288 or MetaCyc_GHL9_3324_MONOMER or MetaCyc_GHL9_531_MONOMER
   KEGG R00066

11. 5-amino-6-(D-ribitylamino)uracil butanedionetransferase (MNXR55878_i), EC 2.5.1.78, 2.5.1.9
   H(+) + 6,7-dimethyl-8-(1-D-ribityl)lumazine + 2 H2O + phosphate ⇌ H(+) + 1-deoxy-L-glycero-tetrulose 4-phosphate + 5-amino-6-(D-ribitylamino)uracil  (intracellular)
   Genes: Phep_0527 or MetaCyc_GHL9_531_MONOMER
   KEGG R04457

12. CTP:riboflavin 5'-phosphotransferase (MNXR57281_i), EC 2.7.1.161
   H(+) + CDP + flavin mononucleotide ⇌ riboflavin + CTP(3-)  (intracellular)
   Genes: Phep_3549
   KEGG R08574